Alanine, aspartate and glutamate metabolism in Microbacterium testaceum (strain StLB037)
Subsystem of Path2Models BMID000000141748, a genome-scale metabolic model of Microbacterium testaceum (strain StLB037). It holds 30 reactions and 40 genes.
The model assigns no subsystems; reactions are grouped by the KEGG pathway of their KEGG reaction, so a group may be only a fragment of its pathway. Arrows are two-way because the pipeline did not curate directions.

- H2O + L-glutamine zwitterion + 5-phosphoribosyl diphosphate ⇌ diphosphate(3-) + 5-phosphonato-D-ribosylaminium(1-) + L-glutamate in the intracellular. 5-phosphoribosylamine:diphosphate phospho-alpha-D-ribosyltransferase (glutamate-amidating) (EC 2.4.2.14), encoded by MTES_1178.
- H2O + 2 ATP + L-glutamine zwitterion + bicarbonate ⇌ 2 H(+) + carbamoyl phosphate(2-) + 2 ADP + L-glutamate + phosphate in the intracellular. hydrogen-carbonate:L-glutamine amido-ligase (ADP-forming, carbamate-phosphorylating) (EC 6.3.5.5), encoded by MTES_3539 or MTES_3540 or MetaCyc_GJFH_5314_MONOMER or MetaCyc_GJFH_5315_MONOMER.
- H(+) + N-carbamoyl-L-aspartate(2-) + phosphate ⇌ carbamoyl phosphate(2-) + L-aspartate(1-) in the intracellular. carbamoyl-phosphate:L-aspartate carbamoyltransferase (EC 2.1.3.2), encoded by MTES_3536 or MetaCyc_GJFH_5311_MONOMER.
- H(+) + IMP(2-) + L-aspartate(1-) + GTP ⇌ 2 H(+) + GDP(2-) + N(6)-(1,2-dicarboxylatoethyl)-AMP(4-) + phosphate in the intracellular. IMP:L-aspartate ligase (GDP-forming) (EC 6.3.4.4), encoded by MTES_0756 or MTES_1447 or MetaCyc_GJFH_1137_MONOMER.
- AMP + fumarate(2-) ⇌ N(6)-(1,2-dicarboxylatoethyl)-AMP(4-) in the intracellular. N6-(1,2-dicarboxyethyl)AMP AMP-lyase (fumarate-forming) (EC 4.3.2.2), encoded by MTES_1657 or MetaCyc_GJFH_2575_MONOMER.
- H2O + dioxygen + L-aspartate(1-) ⇌ NH4(+) + hydrogen peroxide + oxaloacetate in the intracellular. L-Aspartic acid:oxygen oxidoreductase (deaminating) (EC 1.4.3.15, 1.4.3.16, 1.4.3.2), encoded by MTES_3060.
- NH4(+) + fumarate(2-) ⇌ L-aspartate(1-) in the intracellular. L-Aspartate ammonia-lyase (EC 3.5.1.38, 4.3.1.1), encoded by MTES_0351.
- H(+) + diphosphate(3-) + AMP + (N(omega)-L-arginino)succinate(1-) ⇌ L-citrulline zwitterion + ATP + L-aspartate(1-) in the intracellular. L-Citrulline:L-aspartate ligase (AMP-forming) (EC 6.3.4.5), encoded by MTES_1451.
- pyruvate + L-aspartate(1-) ⇌ L-alanine zwitterion + oxaloacetate in the intracellular. L-alanine:oxaloacetate aminotransferase (EC 2.6.1.12), encoded by MTES_0521 or MTES_2238.
- pyruvate + L-glutamate ⇌ 2-oxoglutarate + L-alanine zwitterion in the intracellular. L-Alanine:2-oxoglutarate aminotransferase (EC 2.6.1.2), encoded by MTES_0521 or MTES_2238.
- H(+) + 2-oxoglutarate + L-glutamine zwitterion + NADPH ⇌ NADP(+) + 2 L-glutamate in the intracellular. L-Glutamate:NADP+ oxidoreductase (transaminating) (EC 1.4.1.13), encoded by MTES_3559 or MTES_3560 or MetaCyc_GJFH_5340_MONOMER.
- H(+) + NADH(2-) + 2-oxoglutarate + L-glutamine zwitterion ⇌ NAD(+) + 2 L-glutamate in the intracellular. L-glutamate:NAD+ oxidoreductase (transaminating) (EC 1.4.1.14), encoded by MTES_3559 or MTES_3560.
- 4-oxobutanoate + L-glutamate ⇌ 4-aminobutanoate + 2-oxoglutarate in the intracellular. 4-aminobutanoate:2-oxoglutarate aminotransferase (EC 2.6.1.19), encoded by MTES_2457 or MetaCyc_GJFH_225_MONOMER.
- H(+) + L-glutamate ⇌ CO(2) + 4-aminobutanoate in the intracellular. L-glutamate 1-carboxy-lyase (4-aminobutanoate-forming) (EC 4.1.1.15, 4.1.1.19), encoded by MTES_1922.
- 4-oxobutanoate + L-alanine zwitterion ⇌ 4-aminobutanoate + pyruvate in the intracellular. 4-aminobutyrate transaminase (pyruvate dependent) (EC 2.6.1.-, 2.6.1.96), encoded by MTES_2457.
- H2O + L-alanine zwitterion + NAD(+) ⇌ H(+) + NADH(2-) + NH4(+) + pyruvate in the intracellular. L-Alanine:NAD+ oxidoreductase (deaminating) (EC 1.4.1.1), encoded by MTES_2238 or MTES_0521.
- 2 H(+) + NADH(2-) + succinate(2-) ⇌ 4-oxobutanoate + H2O + NAD(+) in the intracellular. Succinate-semialdehyde:NAD+ oxidoreductase (EC 1.2.1.16, 1.2.1.24), encoded by MTES_0648 or MTES_2461 or MetaCyc_GJFH_226_MONOMER.
- 2 H2O + (S)-1-pyrroline-5-carboxylate + NAD(+) ⇌ H(+) + NADH(2-) + L-glutamate in the intracellular. (S)-1-pyrroline-5-carboxylate:NAD+ oxidoreductase (EC 1.5.1.-, 1.5.1.12), encoded by MTES_2384.
- H(+) + L-glutamine zwitterion + ADP + phosphate ⇌ NH4(+) + ATP + L-glutamate in the intracellular. L-Glutamate:ammonia ligase (ADP-forming) (EC 6.3.1.2), encoded by MTES_1058 or MTES_3446 or MTES_3453 or MTES_3410.
- H2O + L-glutamine zwitterion ⇌ NH4(+) + L-glutamate in the intracellular. L-Glutamine amidohydrolase (EC 1.4.1.13, 1.4.7.1, 3.5.1.2, 3.5.1.38, 4.3.3.6, 6.3.5.4, 6.3.5.5), encoded by MTES_3410 or MTES_1058 or MTES_3446 or MTES_3453 or MetaCyc_GJFH_1533_MONOMER or MetaCyc_GJFH_5314_MONOMER or MetaCyc_GJFH_5315_MONOMER or MetaCyc_GJFH_5340_MONOMER.
- 2 H2O + (S)-1-pyrroline-5-carboxylate + NADP(+) ⇌ H(+) + NADPH + L-glutamate in the intracellular. (S)-1-pyrroline-5-carboxylate:NADP+ oxidoreductase (EC 1.5.1.12), encoded by MTES_2384.
- L-glutamine zwitterion + beta-D-fructofuranose 6-phosphate(2-) ⇌ 2-ammonio-2-deoxy-D-glucopyranose 6-phosphate(1-) + L-glutamate in the intracellular. L-glutamine:D-fructose-6-phosphate isomerase (deaminating) (EC 2.6.1.16), encoded by MTES_0828 or MTES_1437.
- H2O + NAD(+) + L-glutamate ⇌ H(+) + NADH(2-) + NH4(+) + 2-oxoglutarate in the intracellular. L-glutamate:NAD+ oxidoreductase (deaminating) (EC 1.4.1.2, 1.4.1.3, 1.4.1.4), encoded by MTES_3559 or MTES_3560.
- H2O + NADP(+) + L-glutamate ⇌ H(+) + NH4(+) + 2-oxoglutarate + NADPH in the intracellular. L-Glutamate:NADP+ oxidoreductase (deaminating) (EC 1.4.1.13, 1.4.1.2, 1.4.1.3, 1.4.1.4), encoded by MTES_3559 or MTES_3560 or MetaCyc_GJFH_5340_MONOMER.
- oxaloacetate + L-glutamate ⇌ 2-oxoglutarate + L-aspartate(1-) in the intracellular. L-Aspartate:2-oxoglutarate aminotransferase (EC 2.6.1.1), encoded by MTES_0521 or MetaCyc_GJFH_1532_MONOMER or MetaCyc_GJFH_3617_MONOMER or MetaCyc_GJFH_4640_MONOMER or MetaCyc_GJFH_5071_MONOMER.
- H2O + ATP + L-glutamine zwitterion + L-aspartate(1-) ⇌ H(+) + diphosphate(3-) + AMP + L-asparagine zwitterion + L-glutamate in the intracellular. L-aspartate:L-glutamine amido-ligase (AMP-forming) (EC 6.3.5.4), encoded by MTES_3559 or MTES_3560.
- 3 H(+) + carbamoyl phosphate(2-) + 2 ADP + phosphate ⇌ CO(2) + NH4(+) + H2O + 2 ATP in the intracellular. Carbon-dioxide:ammonia ligase (ADP-forming,carbamate-phosphorylating) (EC 6.3.4.16), encoded by MetaCyc_GJFH_5314_MONOMER or MetaCyc_GJFH_5315_MONOMER.
- 2 H(+) + succinate(2-) + NADPH ⇌ 4-oxobutanoate + H2O + NADP(+) in the intracellular. Succinate-semialdehyde:NADP+ oxidoreductase (EC 1.2.1.16, 1.2.1.79), encoded by MTES_0648 or MTES_2461 or MetaCyc_GJFH_226_MONOMER.
- pyruvate + glycine ⇌ L-alanine zwitterion + glyoxylate in the intracellular. L-Alanine:glyoxylate aminotransferase (EC 2.6.1.44), encoded by MTES_0521 or MTES_2238.
- L-argininium(1+) + fumarate(2-) ⇌ (N(omega)-L-arginino)succinate(1-) in the intracellular. 2-(Nomega-L-arginino)succinate arginine-lyase (fumarate-forming) (EC 4.3.2.1), encoded by MTES_0268 or MetaCyc_GJFH_410_MONOMER.

Genes: MTES_1178, MTES_1657, MetaCyc_GJFH_2575_MONOMER, MTES_0756, MTES_1447, MetaCyc_GJFH_1137_MONOMER, MTES_3539, MTES_3540, MetaCyc_GJFH_5314_MONOMER, MetaCyc_GJFH_5315_MONOMER, MTES_3536, MetaCyc_GJFH_5311_MONOMER, MTES_3060, MTES_1451, MTES_0351, MTES_0268, MetaCyc_GJFH_410_MONOMER, MTES_0521, MTES_2238, MTES_0648, MTES_2461, MetaCyc_GJFH_226_MONOMER, MTES_3559, MTES_3560, MetaCyc_GJFH_5340_MONOMER, MTES_2457, MetaCyc_GJFH_225_MONOMER, MTES_1922, MTES_1058, MTES_3446, MTES_3453, MTES_3410, MetaCyc_GJFH_1533_MONOMER, MTES_2384, MTES_0828, MTES_1437, MetaCyc_GJFH_1532_MONOMER, MetaCyc_GJFH_3617_MONOMER, MetaCyc_GJFH_4640_MONOMER, MetaCyc_GJFH_5071_MONOMER